# Carbon metabolism - Sulfitobacter sp. JL08
KEGG pathway suli01200
Organism: Sulfitobacter sp. JL08 (Prokaryotes > Bacteria > Alphaproteobacteria > Sulfitobacter)
Derived from the reference map by orthology, which does not show that the pathway is active here.
Class: Pathway map

[Ethylmalonyl pathway (module M00373, complete in this genome)]
1. Acetyl-CoA <=> Acetoacetyl-CoA. 2 Acetyl-CoA <=> CoA + Acetoacetyl-CoA (R00238, EC 2.3.1.9). Catalysed by acetyl-CoA C-acetyltransferase: C1J05_00570, C1J05_15960, C1J05_18245, C1J05_18935, C1J05_21050.
2. Acetoacetyl-CoA <=> (R)-3-Hydroxybutanoyl-CoA. (R)-3-Hydroxybutanoyl-CoA + NADP+ <=> Acetoacetyl-CoA + NADPH + H+ (R01977, EC 1.1.1.36). Catalysed by acetoacetyl-CoA reductase: C1J05_18250.
3. (R)-3-Hydroxybutanoyl-CoA <=> Crotonoyl-CoA. (R)-3-Hydroxybutanoyl-CoA <=> Crotonoyl-CoA + H2O (R03027, EC 4.2.1.55). Catalysed by 3-hydroxybutyryl-CoA dehydratase: C1J05_16805.
4. Crotonoyl-CoA => (2S)-Ethylmalonyl-CoA. (2S)-Ethylmalonyl-CoA + NADP+ <=> Crotonoyl-CoA + CO2 + NADPH + H+ (R09291, EC 1.3.1.85). Catalysed by crotonyl-CoA carboxylase/reductase: ccrA (C1J05_18020).
5. (2S)-Ethylmalonyl-CoA <=> (2R)-Ethylmalonyl-CoA (R09979, EC 5.1.99.1). Catalysed by methylmalonyl-CoA/ethylmalonyl-CoA epimerase: mce (C1J05_16590).
6. (2R)-Ethylmalonyl-CoA <=> (2S)-Methylsuccinyl-CoA (R09292, EC 5.4.99.63). Catalysed by ethylmalonyl-CoA mutase: C1J05_18030.
7. (2S)-Methylsuccinyl-CoA => 2-Methylfumaryl-CoA. (2S)-Methylsuccinyl-CoA + Electron-transferring flavoprotein <=> 2-Methylfumaryl-CoA + Reduced electron-transferring flavoprotein (R09293, EC 1.3.8.12). Catalysed by (2S)-methylsuccinyl-CoA dehydrogenase: C1J05_02105.
8. 2-Methylfumaryl-CoA <=> L-erythro-3-Methylmalyl-CoA. L-erythro-3-Methylmalyl-CoA <=> 2-Methylfumaryl-CoA + H2O (R05076, EC 4.2.1.148). Catalysed by 2-methylfumaryl-CoA hydratase: C1J05_18095.
9. L-erythro-3-Methylmalyl-CoA <=> Propanoyl-CoA + Glyoxylate. Propanoyl-CoA + Glyoxylate <=> L-erythro-3-Methylmalyl-CoA (R00934, EC 4.1.3.24). Catalysed by malyl-CoA/(S)-citramalyl-CoA lyase: C1J05_00980.
10. Glyoxylate <=> L-Malyl-CoA. L-Malyl-CoA <=> Acetyl-CoA + Glyoxylate (R00473, EC 4.1.3.24). Catalysed by malyl-CoA/(S)-citramalyl-CoA lyase: C1J05_00980.
11. L-Malyl-CoA => (S)-Malate. L-Malyl-CoA + H2O <=> (S)-Malate + CoA (R10612, EC 3.1.2.30). Catalysed by (3S)-malyl-CoA thioesterase: C1J05_18110.
12. From the product of step 9: Propanoyl-CoA => (S)-Methylmalonyl-CoA. ATP + Propanoyl-CoA + HCO3- <=> ADP + Orthophosphate + (S)-Methylmalonyl-CoA (R01859, EC 6.4.1.3). Catalysed by propionyl-CoA carboxylase alpha subunit: C1J05_05025; propionyl-CoA carboxylase beta subunit: C1J05_05000.
13. (S)-Methylmalonyl-CoA => (R)-Methylmalonyl-CoA. (R)-Methylmalonyl-CoA <=> (S)-Methylmalonyl-CoA (R02765, EC 5.1.99.1). Catalysed by methylmalonyl-CoA/ethylmalonyl-CoA epimerase: mce.
14. (R)-Methylmalonyl-CoA <=> Succinyl-CoA (R00833, EC 5.4.99.2). Catalysed by methylmalonyl-CoA mutase: C1J05_05045.

[Pentose phosphate pathway (Pentose phosphate cycle) (module M00004, complete in this genome)]
1. beta-D-Glucose 6-phosphate => D-Glucono-1,5-lactone 6-phosphate. beta-D-Glucose 6-phosphate + NADP+ <=> D-Glucono-1,5-lactone 6-phosphate + NADPH + H+ (R02736, EC 1.1.1.363, 1.1.1.49). Catalysed by glucose-6-phosphate 1-dehydrogenase: zwf (C1J05_09890). Alternatively: beta-D-Glucose 6-phosphate + NAD+ <=> D-Glucono-1,5-lactone 6-phosphate + NADH + H+ (R10907, EC 1.1.1.363). Catalysed by glucose-6-phosphate 1-dehydrogenase: zwf.
2. D-Glucono-1,5-lactone 6-phosphate => 6-Phospho-D-gluconate. D-Glucono-1,5-lactone 6-phosphate + H2O <=> 6-Phospho-D-gluconate (R02035, EC 3.1.1.31). Catalysed by 6-phosphogluconolactonase: pgl (C1J05_09895).
3. 6-Phospho-D-gluconate => D-Ribulose 5-phosphate. 6-Phospho-D-gluconate + NADP+ <=> D-Ribulose 5-phosphate + CO2 + NADPH + H+ (R01528, EC 1.1.1.44). Catalysed by 6-phosphogluconate dehydrogenase: C1J05_03885. Alternatively: 6-Phospho-D-gluconate + NAD+ <=> D-Ribulose 5-phosphate + CO2 + NADH + H+ (R10221, EC 1.1.1.343). Catalysed by 6-phosphogluconate dehydrogenase: C1J05_03885.
4. D-Ribulose 5-phosphate <=> D-Xylulose 5-phosphate (R01529, EC 5.1.3.1). Catalysed by ribulose-phosphate 3-epimerase: C1J05_18915.
5. From the product of step 3: D-Ribulose 5-phosphate <=> D-Ribose 5-phosphate. D-Ribose 5-phosphate <=> D-Ribulose 5-phosphate (R01056, EC 5.3.1.6). Catalysed by ribose 5-phosphate isomerase A: C1J05_05520.
6. D-Ribose 5-phosphate + D-Xylulose 5-phosphate <=> Sedoheptulose 7-phosphate + D-Glyceraldehyde 3-phosphate. Sedoheptulose 7-phosphate + D-Glyceraldehyde 3-phosphate <=> D-Ribose 5-phosphate + D-Xylulose 5-phosphate (R01641, EC 2.2.1.1). Catalysed by transketolase: tkt (C1J05_08975).
7. Sedoheptulose 7-phosphate + D-Glyceraldehyde 3-phosphate <=> D-Erythrose 4-phosphate + D-Fructose 6-phosphate (R08575, EC 2.2.1.2). Catalysed by transaldolase: fsa (C1J05_15515).
8. D-Erythrose 4-phosphate + D-Xylulose 5-phosphate <=> D-Fructose 6-phosphate + D-Glyceraldehyde 3-phosphate. D-Fructose 6-phosphate + D-Glyceraldehyde 3-phosphate <=> D-Erythrose 4-phosphate + D-Xylulose 5-phosphate (R01067, EC 2.2.1.1). Catalysed by transketolase: tkt.
9. D-Fructose 6-phosphate <=> alpha-D-Glucose 6-phosphate. alpha-D-Glucose 6-phosphate <=> D-Fructose 6-phosphate (R13199, EC 5.3.1.9). Catalysed by glucose-6-phosphate isomerase: C1J05_09900.
10. alpha-D-Glucose 6-phosphate <=> beta-D-Glucose 6-phosphate (R02739, EC 5.3.1.9). Catalysed by glucose-6-phosphate isomerase: C1J05_09900.

[Glycolysis (Embden-Meyerhof pathway), glucose => pyruvate (module M00001, complete in this genome)]
1. alpha-D-Glucose => alpha-D-Glucose 6-phosphate. ATP + alpha-D-Glucose <=> ADP + alpha-D-Glucose 6-phosphate (R01786, EC 2.7.1.2). Catalysed by glucokinase: C1J05_03135.
2. alpha-D-Glucose 6-phosphate <=> D-Fructose 6-phosphate. Reaction R13199 (C1J05_09900), as in step 9 of module M00004.
3. D-Fructose 6-phosphate => D-Fructose 1,6-bisphosphate. ATP + D-Fructose 6-phosphate <=> ADP + D-Fructose 1,6-bisphosphate (R00756, EC 2.7.1.11). Catalysed by 6-phosphofructokinase 2: C1J05_06300.
4. D-Fructose 1,6-bisphosphate <=> Glycerone phosphate + D-Glyceraldehyde 3-phosphate (R01068, EC 4.1.2.13). Catalysed by fructose-bisphosphate aldolase, class I: C1J05_08805.
5. Glycerone phosphate <=> D-Glyceraldehyde 3-phosphate. D-Glyceraldehyde 3-phosphate <=> Glycerone phosphate (R01015, EC 5.3.1.1). Catalysed by triosephosphate isomerase (TIM): C1J05_12910.
6. D-Glyceraldehyde 3-phosphate <=> 3-Phospho-D-glyceroyl phosphate. D-Glyceraldehyde 3-phosphate + Orthophosphate + NAD+ <=> 3-Phospho-D-glyceroyl phosphate + NADH + H+ (R01061, EC 1.2.1.12). Catalysed by glyceraldehyde 3-phosphate dehydrogenase (phosphorylating): gap (C1J05_07355), gap (C1J05_08965).
7. 3-Phospho-D-glyceroyl phosphate <=> 3-Phospho-D-glycerate. ATP + 3-Phospho-D-glycerate <=> ADP + 3-Phospho-D-glyceroyl phosphate (R01512, EC 2.7.2.3). Catalysed by phosphoglycerate kinase: pgk (C1J05_08810).
8. 3-Phospho-D-glycerate <=> 2-Phospho-D-glycerate. 2-Phospho-D-glycerate <=> 3-Phospho-D-glycerate (R01518, EC 5.4.2.12). Catalysed by 2,3-bisphosphoglycerate-independent phosphoglycerate mutase: C1J05_16560.
9. 2-Phospho-D-glycerate <=> Phosphoenolpyruvate. 2-Phospho-D-glycerate <=> Phosphoenolpyruvate + H2O (R00658, EC 4.2.1.11). Catalysed by enolase 1/2/3: C1J05_12410.
10. Phosphoenolpyruvate => Pyruvate. ATP + Pyruvate <=> ADP + Phosphoenolpyruvate (R00200, EC 2.7.1.40). Catalysed by pyruvate kinase: pyk (C1J05_01020).

[Citrate cycle (TCA cycle, Krebs cycle) (module M00009, complete in this genome)]
1. Acetyl-CoA + Oxaloacetate <=> Citrate. Citrate + CoA <=> Acetyl-CoA + H2O + Oxaloacetate (R00351, EC 2.3.3.1). Catalysed by citrate synthase: gltA (C1J05_09085).
2. Citrate => Isocitrate. Citrate <=> cis-Aconitate + H2O (R01325, EC 4.2.1.3). Catalysed by aconitate hydratase A / 2-methylisocitrate dehydratase: acnA (C1J05_08495). Then: Isocitrate <=> cis-Aconitate + H2O (R01900, EC 4.2.1.3). Catalysed by aconitate hydratase A / 2-methylisocitrate dehydratase: acnA. Alternatively: Citrate <=> Isocitrate (R01324, EC 4.2.1.3). Catalysed by aconitate hydratase A / 2-methylisocitrate dehydratase: acnA.
3. Isocitrate => 2-Oxoglutarate. Isocitrate + NADP+ <=> Oxalosuccinate + NADPH + H+ (R01899, EC 1.1.1.42). Catalysed by isocitrate dehydrogenase: C1J05_10480. Then: Oxalosuccinate <=> 2-Oxoglutarate + CO2 (R00268, EC 1.1.1.42). Catalysed by isocitrate dehydrogenase: C1J05_10480. Alternatively: Isocitrate + NADP+ <=> 2-Oxoglutarate + CO2 + NADPH + H+ (R00267, EC 1.1.1.42). Catalysed by isocitrate dehydrogenase: C1J05_10480.
4. 2-Oxoglutarate + Enzyme N6-(lipoyl)lysine => [Dihydrolipoyllysine-residue succinyltransferase] S-succinyldihydrolipoyllysine. 2-Oxoglutarate + Thiamin diphosphate <=> 3-Carboxy-1-hydroxypropyl-ThPP + CO2 (R00621, EC 1.2.4.2). Catalysed by 2-oxoglutarate dehydrogenase E1 component: sucA (C1J05_18140). Then: 3-Carboxy-1-hydroxypropyl-ThPP + Enzyme N6-(lipoyl)lysine <=> [Dihydrolipoyllysine-residue succinyltransferase] S-succinyldihydrolipoyllysine + Thiamin diphosphate (R03316, EC 1.2.4.2). Catalysed by 2-oxoglutarate dehydrogenase E1 component: sucA. Alternatively: 2-Oxoglutarate + Enzyme N6-(lipoyl)lysine <=> [Dihydrolipoyllysine-residue succinyltransferase] S-succinyldihydrolipoyllysine + CO2 (R01700, EC 1.2.4.2). Catalysed by 2-oxoglutarate dehydrogenase E1 component: sucA.
5. [Dihydrolipoyllysine-residue succinyltransferase] S-succinyldihydrolipoyllysine => Succinyl-CoA + Enzyme N6-(dihydrolipoyl)lysine. Succinyl-CoA + Enzyme N6-(dihydrolipoyl)lysine <=> CoA + [Dihydrolipoyllysine-residue succinyltransferase] S-succinyldihydrolipoyllysine (R02570, EC 2.3.1.61). Catalysed by 2-oxoglutarate dehydrogenase E2 component (dihydrolipoamide succinyltransferase): C1J05_18145.
6. Enzyme N6-(dihydrolipoyl)lysine => Enzyme N6-(lipoyl)lysine. Enzyme N6-(dihydrolipoyl)lysine + NAD+ <=> Enzyme N6-(lipoyl)lysine + NADH + H+ (R07618, EC 1.8.1.4). Catalysed by dihydrolipoyl dehydrogenase: C1J05_02835, lpdA (C1J05_08865), lpdA (C1J05_18155).
7. Succinyl-CoA <=> Succinate. ATP + Succinate + CoA <=> ADP + Orthophosphate + Succinyl-CoA (R00405, EC 6.2.1.5). Catalysed by succinyl-CoA synthetase alpha subunit: C1J05_18135; succinyl-CoA synthetase beta subunit: C1J05_18130.
8. Succinate <=> Fumarate. Quinone + Succinate <=> Hydroquinone + Fumarate (R02164, EC 1.3.5.1). Catalysed by succinate dehydrogenase flavoprotein subunit: C1J05_18070; succinate dehydrogenase iron-sulfur subunit: C1J05_18055; succinate dehydrogenase cytochrome b subunit: sdhC (C1J05_18080); succinate dehydrogenase membrane anchor subunit: sdhD (C1J05_18075); succinate dehydrogenase flavoprotein subunit: C1J05_16295; succinate dehydrogenase iron-sulfur subunit: C1J05_16280; succinate dehydrogenase subunit C: C1J05_16285; succinate dehydrogenase subunit D: sdhC (C1J05_16290).
9. Fumarate <=> (S)-Malate. (S)-Malate <=> Fumarate + H2O (R01082, EC 4.2.1.2). Catalysed by fumarate hydratase, class II: fumC (C1J05_10945).
10. (S)-Malate <=> Oxaloacetate. (S)-Malate + NAD+ <=> Oxaloacetate + NADH + H+ (R00342, EC 1.1.1.37). Catalysed by malate dehydrogenase: mdh (C1J05_18125).

[Glycine cleavage system (module M00621, complete in this genome)]
1. Glycine + Lipoylprotein <=> [Protein]-S8-aminomethyldihydrolipoyllysine + CO2 (R03425, EC 1.4.4.2). Catalysed by glycine cleavage system P protein (glycine dehydrogenase): C1J05_17595.
2. [Protein]-S8-aminomethyldihydrolipoyllysine + Tetrahydrofolate <=> Dihydrolipoylprotein + 5,10-Methylenetetrahydrofolate + Ammonia (R04125, EC 2.1.2.10). Catalysed by glycine cleavage system T protein (aminomethyltransferase): gcvT (C1J05_17605), C1J05_19570.
3. Dihydrolipoylprotein => Lipoylprotein. Dihydrolipoylprotein + NAD+ <=> Lipoylprotein + NADH + H+ (R03815, EC 1.8.1.4). Catalysed by dihydrolipoyl dehydrogenase: C1J05_02835, lpdA.
4. From the substrate of step 2: Glycine + Tetrahydrofolate => Ammonia + 5,10-Methylenetetrahydrofolate. Glycine + Tetrahydrofolate + NAD+ <=> 5,10-Methylenetetrahydrofolate + Ammonia + CO2 + NADH + H+ (R01221, EC 1.4.1.27). Catalysed by glycine cleavage system P protein (glycine dehydrogenase): C1J05_17595; dihydrolipoyl dehydrogenase: C1J05_02835, lpdA; glycine cleavage system T protein (aminomethyltransferase): gcvT, C1J05_19570; glycine cleavage system H protein: gcvH (C1J05_17600).

[Serine biosynthesis, glycerate-3P => serine (module M00020, complete in this genome)]
1. 3-Phospho-D-glycerate => 3-Phosphonooxypyruvate. 3-Phospho-D-glycerate + NAD+ <=> 3-Phosphonooxypyruvate + NADH + H+ (R01513, EC 1.1.1.95). Catalysed by D-3-phosphoglycerate dehydrogenase / 2-oxoglutarate reductase: C1J05_21025.
2. 3-Phosphonooxypyruvate => O-Phospho-L-serine. O-Phospho-L-serine + 2-Oxoglutarate <=> 3-Phosphonooxypyruvate + L-Glutamate (R04173, EC 2.6.1.52). Catalysed by phosphoserine aminotransferase: C1J05_21020.
3. O-Phospho-L-serine => L-Serine. O-Phospho-L-serine + H2O <=> L-Serine + Orthophosphate (R00582, EC 3.1.3.3). Catalysed by phosphoserine phosphatase: serB (C1J05_21015).

[Cysteine biosynthesis, serine => cysteine (module M00021, complete in this genome)]
1. L-Serine => O-Acetyl-L-serine. L-Serine + Acetyl-CoA <=> O-Acetyl-L-serine + CoA (R00586, EC 2.3.1.30). Catalysed by serine O-acetyltransferase: cysE (C1J05_08780).
2. O-Acetyl-L-serine + Hydrogen sulfide => L-Cysteine. O-Acetyl-L-serine + Hydrogen sulfide <=> L-Cysteine + Acetate (R00897, EC 2.5.1.47). Catalysed by cysteine synthase: C1J05_06175, C1J05_10290, C1J05_10840, C1J05_11120, C1J05_12170.

[Phosphate acetyltransferase-acetate kinase pathway, acetyl-CoA => acetate (module M00579, complete in this genome)]
1. Acetyl-CoA <=> Acetyl phosphate. Acetyl-CoA + Orthophosphate <=> CoA + Acetyl phosphate (R00230, EC 2.3.1.8). Catalysed by phosphate acetyltransferase: pta (C1J05_19095).
2. Acetyl phosphate <=> Acetate. ATP + Acetate <=> ADP + Acetyl phosphate (R00315, EC 2.7.2.1). Catalysed by acetate kinase: C1J05_03455.

[CAM (Crassulacean acid metabolism), light (module M00169, complete in this genome)]
1. (S)-Malate <=> Pyruvate + CO2. (S)-Malate + NADP+ <=> Pyruvate + CO2 + NADPH + H+ (R00216, EC 1.1.1.40). Catalysed by malate dehydrogenase (oxaloacetate-decarboxylating)(NADP+): C1J05_16025, C1J05_20590.
2. Pyruvate => Phosphoenolpyruvate. ATP + Pyruvate + Orthophosphate <=> AMP + Phosphoenolpyruvate + Diphosphate (R00206, EC 2.7.9.1). Catalysed by pyruvate, orthophosphate dikinase: C1J05_05680.

[3-Hydroxypropionate bi-cycle (module M00376, partly present)]
1. Acetyl-CoA => Malonyl-CoA. ATP + Acetyl-CoA + HCO3- <=> ADP + Orthophosphate + Malonyl-CoA (R00742, EC 6.4.1.2). Catalysed by acetyl-CoA carboxylase, biotin carboxylase subunit: accC (C1J05_07955); acetyl-CoA carboxylase carboxyl transferase subunit alpha: C1J05_16225; acetyl-CoA carboxylase carboxyl transferase subunit beta: C1J05_16515; acetyl-CoA carboxylase biotin carboxyl carrier protein: accB (C1J05_07960).
2. Malonyl-CoA => 3-Oxopropanoate. Reaction R00740. No gene is listed for this step.
3. 3-Oxopropanoate => 3-Hydroxypropanoate. Reaction R09289. No gene is listed for this step.
4. 3-Hydroxypropanoate => 3-Hydroxypropionyl-CoA. Reaction R09286. No gene is listed for this step.
5. 3-Hydroxypropionyl-CoA => Propenoyl-CoA. 3-Hydroxypropionyl-CoA <=> Propenoyl-CoA + H2O (R03045, EC 4.2.1.17). Catalysed by 3-hydroxyacyl-CoA dehydrogenase / enoyl-CoA hydratase / 3-hydroxybutyryl-CoA epimerase: C1J05_15965.
6. Propenoyl-CoA => Propanoyl-CoA. Reaction R00919. No gene is listed for this step.
7. Propanoyl-CoA => (S)-Methylmalonyl-CoA. Reaction R01859 (C1J05_05025, C1J05_05000), as in step 12 of module M00373.
8. (S)-Methylmalonyl-CoA => (R)-Methylmalonyl-CoA. Reaction R02765 (mce), as in step 13 of module M00373.
9. (R)-Methylmalonyl-CoA => Succinyl-CoA. Reaction R00833 (C1J05_05045), as in step 14 of module M00373.
10. Succinyl-CoA <=> Succinate. Reaction R00406. No gene is listed for this step.
11. Succinate <=> Fumarate. Reaction R02164 (C1J05_18070, C1J05_18055, sdhC, sdhD, C1J05_16295, C1J05_16280, C1J05_16285), as in step 8 of module M00009.
12. Fumarate <=> (S)-Malate. Reaction R01082 (fumC), as in step 9 of module M00009.
13. (S)-Malate <=> L-Malyl-CoA. Reaction R00406. No gene is listed for this step.
14. L-Malyl-CoA <=> Acetyl-CoA + Glyoxylate. Reaction R00473 (C1J05_00980), as in step 10 of module M00373.
15. From the product of step 6: Propanoyl-CoA <=> L-erythro-3-Methylmalyl-CoA. Reaction R00934 (C1J05_00980), as in step 9 of module M00373.
16. L-erythro-3-Methylmalyl-CoA <=> 2-Methylfumaryl-CoA. Reaction R05076 (C1J05_18095), as in step 8 of module M00373.
17. 2-Methylfumaryl-CoA => 3-Methylfumaryl-CoA. Reaction R09283. No gene is listed for this step.
18. 3-Methylfumaryl-CoA => (3S)-Citramalyl-CoA. 3-Methylfumaryl-CoA + H2O <=> (3S)-Citramalyl-CoA (R09282, EC 4.2.1.153). Catalysed by 3-methylfumaryl-CoA hydratase: C1J05_19140.
19. (3S)-Citramalyl-CoA <=> Acetyl-CoA + Pyruvate (R00237, EC 4.1.3.25). Catalysed by malyl-CoA/(S)-citramalyl-CoA lyase: C1J05_00980.

[Reductive pentose phosphate cycle (Calvin cycle) (module M00165, partly present)]
1. CO2 + D-Ribulose 1,5-bisphosphate => 3-Phospho-D-glycerate. Reaction R00024. No gene is listed for this step.
2. 3-Phospho-D-glycerate <=> 3-Phospho-D-glyceroyl phosphate. Reaction R01512 (pgk), as in step 7 of module M00001.
3. 3-Phospho-D-glyceroyl phosphate <=> D-Glyceraldehyde 3-phosphate. Reaction R01061 (gap), as in step 6 of module M00001.
4. D-Glyceraldehyde 3-phosphate <=> Glycerone phosphate. Reaction R01015 (C1J05_12910), as in step 5 of module M00001.
5. D-Glyceraldehyde 3-phosphate + Glycerone phosphate <=> D-Fructose 1,6-bisphosphate. Reaction R01068 (C1J05_08805), as in step 4 of module M00001.
6. D-Fructose 1,6-bisphosphate => D-Fructose 6-phosphate. D-Fructose 1,6-bisphosphate + H2O <=> D-Fructose 6-phosphate + Orthophosphate (R00762, EC 3.1.3.11). Catalysed by fructose-1,6-bisphosphatase II / sedoheptulose-1,7-bisphosphatase: glpX (C1J05_14640).
7. D-Fructose 6-phosphate + D-Glyceraldehyde 3-phosphate <=> D-Erythrose 4-phosphate + D-Xylulose 5-phosphate. Reaction R01067 (tkt), as in step 8 of module M00004.
8. D-Erythrose 4-phosphate + Glycerone phosphate => Sedoheptulose 1,7-bisphosphate. Sedoheptulose 1,7-bisphosphate <=> Glycerone phosphate + D-Erythrose 4-phosphate (R01829, EC 4.1.2.13). Catalysed by fructose-bisphosphate aldolase, class I: C1J05_08805.
9. From the product of step 7: D-Erythrose 4-phosphate + D-Fructose 6-phosphate <=> Sedoheptulose 7-phosphate + D-Glyceraldehyde 3-phosphate. Reaction R08575 (fsa), as in step 7 of module M00004.
10. From the product of step 8: Sedoheptulose 1,7-bisphosphate => Sedoheptulose 7-phosphate. Sedoheptulose 1,7-bisphosphate + H2O <=> Sedoheptulose 7-phosphate + Orthophosphate (R01845, EC 3.1.3.11, 3.1.3.37). Catalysed by fructose-1,6-bisphosphatase II / sedoheptulose-1,7-bisphosphatase: glpX.
11. Sedoheptulose 7-phosphate + D-Glyceraldehyde 3-phosphate <=> D-Ribose 5-phosphate + D-Xylulose 5-phosphate. Reaction R01641 (tkt), as in step 6 of module M00004.
12. D-Ribose 5-phosphate <=> D-Ribulose 5-phosphate. Reaction R01056 (C1J05_05520), as in step 5 of module M00004.
13. From the product of step 11: D-Xylulose 5-phosphate <=> D-Ribulose 5-phosphate. Reaction R01529 (C1J05_18915), as in step 4 of module M00004.
14. D-Ribulose 5-phosphate => D-Ribulose 1,5-bisphosphate. Reaction R01523. No gene is listed for this step.

[Formaldehyde assimilation, serine pathway (module M00346, partly present)]
1. Glycine => L-Serine. 5,10-Methylenetetrahydrofolate + Glycine + H2O <=> Tetrahydrofolate + L-Serine (R00945, EC 2.1.2.1). Catalysed by glycine hydroxymethyltransferase: glyA (C1J05_16040), C1J05_16905.
2. L-Serine => Hydroxypyruvate. L-Serine + Glyoxylate <=> Hydroxypyruvate + Glycine (R00588, EC 2.6.1.45). Catalysed by alanine-glyoxylate transaminase / serine-glyoxylate transaminase / serine-pyruvate transaminase: C1J05_02715, C1J05_03510, C1J05_15630.
3. Hydroxypyruvate => D-Glycerate. Reaction R01388. No gene is listed for this step.
4. D-Glycerate => 2-Phospho-D-glycerate. D-Glycerate + ATP <=> 2-Phospho-D-glycerate + ADP (R08572, EC 2.7.1.165). Catalysed by glycerate 2-kinase: C1J05_04705.
5. 2-Phospho-D-glycerate <=> Phosphoenolpyruvate. Reaction R00658 (C1J05_12410), as in step 9 of module M00001.
6. Phosphoenolpyruvate => Oxaloacetate. Reaction R00345. No gene is listed for this step.
7. Oxaloacetate <=> (S)-Malate. Reaction R00342 (mdh), as in step 10 of module M00009.
8. (S)-Malate => L-Malyl-CoA. Reaction R01256. No gene is listed for this step.
9. L-Malyl-CoA <=> Glyoxylate. Reaction R00473 (C1J05_00980), as in step 10 of module M00373.
10. Glyoxylate => Glycine. Reaction R00588 (C1J05_02715, C1J05_03510, C1J05_15630), as in step 2 of module M00346.

[Further reactions]
* Crotonoyl-CoA <=> (S)-3-Hydroxybutanoyl-CoA. (S)-3-Hydroxybutanoyl-CoA <=> Crotonoyl-CoA + H2O (R03026, EC 4.2.1.150, 4.2.1.17). Catalysed by short-chain-enoyl-CoA hydratase: C1J05_00435, C1J05_02735, C1J05_14125, C1J05_21170; 3-hydroxyacyl-CoA dehydrogenase / enoyl-CoA hydratase / 3-hydroxybutyryl-CoA epimerase: C1J05_15965.
* (S)-3-Hydroxybutanoyl-CoA <=> Acetoacetyl-CoA. (S)-3-Hydroxybutanoyl-CoA + NAD+ <=> Acetoacetyl-CoA + NADH + H+ (R01975, EC 1.1.1.35). Catalysed by 3-hydroxyacyl-CoA dehydrogenase / enoyl-CoA hydratase / 3-hydroxybutyryl-CoA epimerase: C1J05_15965; 3-hydroxyacyl-CoA dehydrogenase: C1J05_18940.
* Pyruvate => Oxaloacetate. ATP + Pyruvate + HCO3- <=> ADP + Orthophosphate + Oxaloacetate (R00344, EC 6.4.1.1). Catalysed by pyruvate carboxylase: C1J05_13750.
* Glyoxylate + L-Glutamate => 2-Oxoglutarate + Glycine. Glycine + 2-Oxoglutarate <=> Glyoxylate + L-Glutamate (R00372, EC 2.6.1.44). Catalysed by alanine-glyoxylate transaminase / serine-glyoxylate transaminase / serine-pyruvate transaminase: C1J05_02715, C1J05_03510, C1J05_15630.
* Glyoxylate => Glycine. L-Alanine + Glyoxylate <=> Pyruvate + Glycine (R00369, EC 2.6.1.44). Catalysed by alanine-glyoxylate transaminase / serine-glyoxylate transaminase / serine-pyruvate transaminase: C1J05_02715, C1J05_03510, C1J05_15630.
* Acetate => Acetyl-CoA. ATP + Acetate + CoA <=> AMP + Diphosphate + Acetyl-CoA (R00235, EC 6.2.1.1). Catalysed by acetyl-CoA synthetase: C1J05_05895, acs (C1J05_07435), acs (C1J05_08165), C1J05_13385.
* Formate + Tetrahydrofolate => 10-Formyltetrahydrofolate. Tetrahydrofolate + Formate + ATP <=> ADP + Orthophosphate + 10-Formyltetrahydrofolate (R00943, EC 6.3.4.3). Catalysed by formate--tetrahydrofolate ligase: C1J05_15400.
* 10-Formyltetrahydrofolate => 5,10-Methenyltetrahydrofolate. 5,10-Methenyltetrahydrofolate + H2O <=> 10-Formyltetrahydrofolate + H+ (R01655, EC 3.5.4.9). Catalysed by methylenetetrahydrofolate dehydrogenase (NADP+) / methenyltetrahydrofolate cyclohydrolase: C1J05_15395.
* 5,10-Methenyltetrahydrofolate => 5,10-Methylenetetrahydrofolate. 5,10-Methylenetetrahydrofolate + NADP+ <=> 5,10-Methenyltetrahydrofolate + NADPH (R01220, EC 1.5.1.5). Catalysed by methylenetetrahydrofolate dehydrogenase (NADP+) / methenyltetrahydrofolate cyclohydrolase: C1J05_15395.
* 5,10-Methylenetetrahydrofolate => 5-Methyltetrahydrofolate. 5-Methyltetrahydrofolate + NAD+ <=> 5,10-Methylenetetrahydrofolate + NADH + H+ (R07168, EC 1.5.1.54). Catalysed by methylenetetrahydrofolate reductase (NADH): C1J05_09930, metF (C1J05_14835).
* 3-Oxopropanoate => Acetyl-CoA. 3-Oxopropanoate + CoA + NAD+ <=> Acetyl-CoA + CO2 + NADH + H+ (R00705, EC 1.2.1.18, 1.2.1.27). Catalysed by malonate-semialdehyde dehydrogenase (acetylating) / methylmalonate-semialdehyde dehydrogenase: mmsA (C1J05_08945).
* 3-Oxopropanoate => Acetyl-CoA. 3-Oxopropanoate + CoA + NADP+ <=> Acetyl-CoA + CO2 + NADPH + H+ (R00706, EC 1.2.1.18). Catalysed by malonate-semialdehyde dehydrogenase (acetylating) / methylmalonate-semialdehyde dehydrogenase: mmsA.
* Trimethylamine => 2-(Methylthio)ethanesulfonate. Trimethylamine + Coenzyme M <=> 2-(Methylthio)ethanesulfonate + Dimethylamine (R09124, EC 2.1.1.250). Catalysed by trimethylamine---corrinoid protein Co-methyltransferase: C1J05_01560, C1J05_03600, C1J05_03620, C1J05_09170, C1J05_09620, C1J05_14670, C1J05_18785.
* Oxaloacetate => Phosphoenolpyruvate. ATP + Oxaloacetate <=> ADP + Phosphoenolpyruvate + CO2 (R00341, EC 4.1.1.49). Catalysed by phosphoenolpyruvate carboxykinase (ATP): C1J05_02110.
* D-Ribose 5-phosphate <=> 5-Phospho-alpha-D-ribose 1-diphosphate. ATP + D-Ribose 5-phosphate <=> AMP + 5-Phospho-alpha-D-ribose 1-diphosphate (R01049, EC 2.7.6.1). Catalysed by ribose-phosphate pyrophosphokinase: C1J05_16835.
* 2-Oxoglutarate <=> L-Glutamate. L-Glutamate + NADP+ + H2O <=> 2-Oxoglutarate + Ammonia + NADPH + H+ (R00248, EC 1.4.1.3). Catalysed by glutamate dehydrogenase (NAD(P)+): C1J05_14580.
* (Z)-But-2-ene-1,2,3-tricarboxylate <=> (2S,3R)-3-Hydroxybutane-1,2,3-tricarboxylate. (2S,3R)-3-Hydroxybutane-1,2,3-tricarboxylate <=> (Z)-But-2-ene-1,2,3-tricarboxylate + H2O (R04425, EC 4.2.1.99). Catalysed by aconitate hydratase A / 2-methylisocitrate dehydratase: acnA.
* (S)-Malate <=> Acetyl-CoA + Glyoxylate. (S)-Malate + CoA <=> Acetyl-CoA + H2O + Glyoxylate (R00472, EC 2.3.3.9). Catalysed by malate synthase: C1J05_10335.
* Pyruvate => Acetyl-CoA. Pyruvate + CoA + NAD+ <=> Acetyl-CoA + CO2 + NADH + H+ (R00209, EC 1.2.1.104). Catalysed by pyruvate dehydrogenase E1 component subunit alpha: pdhA (C1J05_08795); pyruvate dehydrogenase E1 component subunit beta: C1J05_08790; dihydrolipoyl dehydrogenase: C1J05_02835, lpdA; pyruvate dehydrogenase E2 component (dihydrolipoyllysine-residue acetyltransferase): C1J05_05885, C1J05_08785.
* (S)-3-Hydroxybutanoyl-CoA <=> Acetoacetyl-CoA. (S)-3-Hydroxybutanoyl-CoA + NADP+ <=> Acetoacetyl-CoA + NADPH + H+ (R01976, EC 1.1.1.157). Catalysed by 3-hydroxybutyryl-CoA dehydrogenase: C1J05_02150.
* 2-Oxoglutarate => Succinyl-CoA. 2-Oxoglutarate + CoA + NAD+ <=> Succinyl-CoA + CO2 + NADH + H+ (R08549, EC 1.2.1.105). Catalysed by 2-oxoglutarate dehydrogenase E1 component: sucA; dihydrolipoyl dehydrogenase: C1J05_02835, lpdA; 2-oxoglutarate dehydrogenase E2 component (dihydrolipoamide succinyltransferase): C1J05_18145.
* alpha-D-Glucose 6-phosphate <=> beta-D-Fructose 6-phosphate (R02740, EC 5.3.1.9). Catalysed by glucose-6-phosphate isomerase: C1J05_09900.
* L-Serine => Ammonia + Pyruvate. L-Serine <=> Pyruvate + Ammonia (R00220, EC 4.3.1.17, 4.3.1.19). Catalysed by L-serine dehydratase: C1J05_05510; threonine dehydratase: C1J05_03760, C1J05_06670, C1J05_07230, C1J05_15625, C1J05_20555.
* Formate => CO2. Formate + NAD+ <=> H+ + CO2 + NADH (R00519, EC 1.17.1.9). Catalysed by formate dehydrogenase major subunit: C1J05_03350, C1J05_18705; formate dehydrogenase iron-sulfur subunit: C1J05_18700; formate dehydrogenase subunit gamma: C1J05_18695; formate dehydrogenase beta subunit: C1J05_03345.
* Dimethylamine => Methylamine. Dimethylamine + H2O + Electron-transferring flavoprotein <=> Methylamine + Formaldehyde + Reduced electron-transferring flavoprotein (R01588, EC 1.5.8.1). Catalysed by dimethylamine/trimethylamine dehydrogenase: C1J05_06740, C1J05_19580.
* Trimethylamine => Dimethylamine. Trimethylamine + H2O + Electron-transferring flavoprotein <=> Dimethylamine + Formaldehyde + Reduced electron-transferring flavoprotein (R02511, EC 1.5.8.2). Catalysed by dimethylamine/trimethylamine dehydrogenase: C1J05_06740, C1J05_19580.
* Formaldehyde => Formate. S-Formylglutathione + H2O <=> Formate + Glutathione (R00527, EC 3.1.2.12). Catalysed by S-formylglutathione hydrolase: fghA (C1J05_16475).
* Formaldehyde => Formate. S-(Hydroxymethyl)glutathione + NAD+ <=> S-Formylglutathione + NADH + H+ (R06983, EC 1.1.1.284). Catalysed by S-(hydroxymethyl)glutathione dehydrogenase / alcohol dehydrogenase: C1J05_03725, C1J05_16450.

[Modules complete in this genome]
* Serine biosynthesis, glycerate-3P => serine (M00020)
* Cysteine biosynthesis, serine => cysteine (M00021)
* Citrate cycle, first carbon oxidation, oxaloacetate => 2-oxoglutarate (M00010)
* Citrate cycle, second carbon oxidation, 2-oxoglutarate => oxaloacetate (M00011)
* Glycolysis, core module involving three-carbon compounds (M00002)
* Pentose phosphate pathway (Pentose phosphate cycle) (M00004)
* PRPP biosynthesis, ribose-5P => PRPP (M00005)
* Pentose phosphate pathway, oxidative phase, glucose-6P => ribulose-5P (M00006)
* Glycolysis (Embden-Meyerhof pathway), glucose => pyruvate (M00001)
* Pentose phosphate pathway, non-oxidative phase, fructose-6P => ribose-5P (M00007)
* Citrate cycle (TCA cycle, Krebs cycle) (M00009)
* Ethylmalonyl pathway (M00373)
* Propanoyl-CoA metabolism, propanoyl-CoA => succinyl-CoA (M00741)
* Glycine cleavage system (M00621)
* Phosphate acetyltransferase-acetate kinase pathway, acetyl-CoA => acetate (M00579)
* Pyruvate oxidation, pyruvate => acetyl-CoA (M00307)
* CAM (Crassulacean acid metabolism), light (M00169)
